GDP-glucose biosynthesis in an organism or community that the file does not name
Subsystem of Andres (Talon-Jost/SynCom), a genome-scale metabolic model of an organism or community that the file does not name. It holds 8 reactions and 2 genes.

- D-Glucose + ATP -> H+ + ADP + D-glucose-6-phosphate in the cytosol. ATP:D-glucose 6-phosphotransferase (EC 2.7.1.1, 2.7.1.2), encoded by gnl_DSMZ_unitig_0_quiver_consensus_5282915_5281983.
- Glucose-1-phosphate <-> D-glucose-6-phosphate in the cytosol. alpha-D-Glucose 1-phosphate 1,6-phosphomutase (EC 5.4.2.2, 2.7.5.1), encoded by gnl_DSMZ_unitig_0_quiver_consensus_6865532_6866815.
- Ribose 1-phosphate <-> ribose-5-phosphate in the cytosol. D-Ribose 1,5-phosphomutase (EC 5.4.2.2, 2.7.5.1), encoded by gnl_DSMZ_unitig_0_quiver_consensus_6865532_6866815.
- beta-D-Glucose + ATP -> H+ + ADP + beta-D-Glucose 6-phosphate in the cytosol. ATP:beta-D-glucose 6-phosphotransferase (EC 2.7.1.1, 2.7.1.2), encoded by gnl_DSMZ_unitig_0_quiver_consensus_5282915_5281983.
- Glucose-1-phosphate <-> beta-D-Glucose 6-phosphate in the cytosol. alpha-D-glucose 1,6-phosphomutase (EC 5.4.2.2, 2.7.5.1), encoded by gnl_DSMZ_unitig_0_quiver_consensus_6865532_6866815.
- alpha-D-Hexose 1-phosphate <-> alpha-D-Hexose 6-phosphate in the cytosol. alpha-D-Hexose 1-phosphate 1,6-phosphomutase (EC 5.4.2.2, 2.7.5.1), encoded by gnl_DSMZ_unitig_0_quiver_consensus_6865532_6866815.
- Ribose 1-phosphate <-> alpha-D-Ribose 5-phosphate in the cytosol. D-Ribose 1,5-phosphomutase (EC 5.4.2.2, 2.7.5.1), encoded by gnl_DSMZ_unitig_0_quiver_consensus_6865532_6866815.
- ATP + ALPHA-D-GLUCOSE -> H+ + ADP + 6-O-phosphonato-alpha-D-glucopyranose in the cytosol. ATP:alpha-D-glucose 6-phosphotransferase (EC 2.7.1.1, 2.7.1.2), encoded by gnl_DSMZ_unitig_0_quiver_consensus_5282915_5281983.

Genes: gnl_DSMZ_unitig_0_quiver_consensus_5282915_5281983, gnl_DSMZ_unitig_0_quiver_consensus_6865532_6866815